One subsystem of AGORA2 Escherichia coli PA8, a genome-scale metabolic model of Escherichia coli PA8, version 2.01: 1129 reactions (part 5 of 5).

914. SKF 104557 Carbamyl Glucuronide diffusion extracellular to periplasm
   SKF 104557 Carbamyl Glucuronide [extracellular space] <=> SKF 104557 Carbamyl Glucuronide [periplasm]

915. Glucuronate transport in via proton symport SKF 104557 Carbamyl Glucuronide, periplasmatic
   H+ [periplasm] + SKF 104557 Carbamyl Glucuronide [periplasm] => H+ [cytosol] + SKF 104557 Carbamyl Glucuronide [cytosol]

916. beta-glucuronidase reaction product export SKF 104557  (N-Despropyl Ropinirole), periplasmatic
   SKF 104557 (N-Despropyl Ropinirole) [cytosol] => SKF 104557 (N-Despropyl Ropinirole) [periplasm]

917. SKF 104557  (N-Despropyl Ropinirole) diffusion extracellular to periplasm
   SKF 104557 (N-Despropyl Ropinirole) [extracellular space] <=> SKF 104557 (N-Despropyl Ropinirole) [periplasm]

918. SKF 96990 Glucuronide diffusion extracellular to periplasm
   SKF 96990 Glucuronide [extracellular space] <=> SKF 96990 Glucuronide [periplasm]

919. Glucuronate transport in via proton symport SKF 96990 Glucuronide, periplasmatic
   H+ [periplasm] + SKF 96990 Glucuronide [periplasm] => H+ [cytosol] + SKF 96990 Glucuronide [cytosol]

920. beta-glucuronidase reaction product export SKF 96990, periplasmatic
   SKF 96990 [cytosol] => SKF 96990 [periplasm]

921. SKF 96990 diffusion extracellular to periplasm
   SKF 96990 [extracellular space] <=> SKF 96990 [periplasm]

922. SKF 89124 Glucuronide diffusion extracellular to periplasm
   SKF 89124 Glucuronide [extracellular space] <=> SKF 89124 Glucuronide [periplasm]

923. Glucuronate transport in via proton symport SKF 89124 Glucuronide, periplasmatic
   H+ [periplasm] + SKF 89124 Glucuronide [periplasm] => H+ [cytosol] + SKF 89124 Glucuronide [cytosol]

924. beta-glucuronidase reaction product export Hydroxy Ropinirole, periplasmatic
   Hydroxy Ropinirole [cytosol] => Hydroxy Ropinirole [periplasm]

925. Hydroxy Ropinirole diffusion extracellular to periplasm
   Hydroxy Ropinirole [extracellular space] <=> Hydroxy Ropinirole [periplasm]

926. rosuvastatin-glucuronide diffusion extracellular to periplasm
   rosuvastatin-glucuronide [extracellular space] <=> rosuvastatin-glucuronide [periplasm]

927. Glucuronate transport in via proton symport rosuvastatin-glucuronide, periplasmatic
   H+ [periplasm] + rosuvastatin-glucuronide [periplasm] => H+ [cytosol] + rosuvastatin-glucuronide [cytosol]

928. beta-glucuronidase reaction product export rosuvastatin, periplasmatic
   rosuvastatin [cytosol] => rosuvastatin [periplasm]

929. rosuvastatin diffusion extracellular to periplasm
   rosuvastatin [extracellular space] <=> rosuvastatin [periplasm]

930. R-6-Hydroxywarfarin Glucuronate diffusion extracellular to periplasm
   R-6-Hydroxywarfarin Glucuronate [extracellular space] <=> R-6-Hydroxywarfarin Glucuronate [periplasm]

931. Glucuronate transport in via proton symport R-6-Hydroxywarfarin Glucuronate, periplasmatic
   R-6-Hydroxywarfarin Glucuronate [periplasm] + H+ [periplasm] => R-6-Hydroxywarfarin Glucuronate [cytosol] + H+ [cytosol]

932. beta-glucuronidase reaction product export R-6-Hydroxywarfarin, periplasmatic
   R-6-Hydroxywarfarin [cytosol] => R-6-Hydroxywarfarin [periplasm]

933. R-6-Hydroxywarfarin diffusion extracellular to periplasm
   R-6-Hydroxywarfarin [extracellular space] <=> R-6-Hydroxywarfarin [periplasm]

934. R-7-Hydroxy Warfarin Glucuronate diffusion extracellular to periplasm
   R-7-Hydroxy Warfarin Glucuronate [extracellular space] <=> R-7-Hydroxy Warfarin Glucuronate [periplasm]

935. Glucuronate transport in via proton symport R-7-Hydroxy Warfarin Glucuronate, periplasmatic
   R-7-Hydroxy Warfarin Glucuronate [periplasm] + H+ [periplasm] => R-7-Hydroxy Warfarin Glucuronate [cytosol] + H+ [cytosol]

936. beta-glucuronidase reaction product export R-7-Hydroxywarfarin, periplasmatic
   R-7-Hydroxywarfarin [cytosol] => R-7-Hydroxywarfarin [periplasm]

937. R-7-Hydroxywarfarin diffusion extracellular to periplasm
   R-7-Hydroxywarfarin [extracellular space] <=> R-7-Hydroxywarfarin [periplasm]

938. R-8-Hydroxywarfarin Glucuronate diffusion extracellular to periplasm
   R-8-Hydroxywarfarin Glucuronate [extracellular space] <=> R-8-Hydroxywarfarin Glucuronate [periplasm]

939. Glucuronate transport in via proton symport R-8-Hydroxywarfarin Glucuronate, periplasmatic
   R-8-Hydroxywarfarin Glucuronate [periplasm] + H+ [periplasm] => R-8-Hydroxywarfarin Glucuronate [cytosol] + H+ [cytosol]

940. beta-glucuronidase reaction product export R-8-Hydroxywarfarin, periplasmatic
   R-8-Hydroxywarfarin [cytosol] => R-8-Hydroxywarfarin [periplasm]

941. R-8-Hydroxywarfarin diffusion extracellular to periplasm
   R-8-Hydroxywarfarin [extracellular space] <=> R-8-Hydroxywarfarin [periplasm]

942. Salicin diffusion extracellular to periplasm
   Salicin [extracellular space] <=> Salicin [periplasm]

943. salicin transport via PEP:Pyr PTS, periplasmatic
   Phosphoenolpyruvate [cytosol] + Salicin [periplasm] => Pyruvate [cytosol] + Salicin 6-phosphate [cytosol]

944. D-glucitol diffusion extracellular to periplasm
   D-glucitol [extracellular space] <=> D-glucitol [periplasm]

945. D sorbitol transport via PEPPyr PTS, periplasmatic
   Phosphoenolpyruvate [cytosol] + D-glucitol [periplasm] => Pyruvate [cytosol] + D-Sorbitol 6-phosphate [cytosol]

946. beta-glucuronidase reaction product export Sb-611855 (Intermediate Of M3), periplasmatic
   Sb-611855 (Intermediate Of M3) [cytosol] => Sb-611855 (Intermediate Of M3) [periplasm]

947. Sb-611855 (Intermediate Of M3) diffusion extracellular to periplasm
   Sb-611855 (Intermediate Of M3) [extracellular space] <=> Sb-611855 (Intermediate Of M3) [periplasm]

948. beta-glucuronidase reaction product export Sb_Y (Intermediate Of M4), periplasmatic
   Sb_Y (Intermediate Of M4) [cytosol] => Sb_Y (Intermediate Of M4) [periplasm]

949. Sb_Y (Intermediate Of M4) diffusion extracellular to periplasm
   Sb_Y (Intermediate Of M4) [extracellular space] <=> Sb_Y (Intermediate Of M4) [periplasm]

950. SCH 488128 diffusion extracellular to periplasm
   SCH 488128 [extracellular space] <=> SCH 488128 [periplasm]

951. Glucuronate transport in via proton symport SCH 488128, periplasmatic
   H+ [periplasm] + SCH 488128 [periplasm] => H+ [cytosol] + SCH 488128 [cytosol]

952. SCH 57871 Glucuronide diffusion extracellular to periplasm
   SCH 57871 Glucuronide [extracellular space] <=> SCH 57871 Glucuronide [periplasm]

953. Glucuronate transport in via proton symport SCH 57871 Glucuronide, periplasmatic
   H+ [periplasm] + SCH 57871 Glucuronide [periplasm] => H+ [cytosol] + SCH 57871 Glucuronide [cytosol]

954. beta-glucuronidase reaction product export SCH 57871, periplasmatic
   SCH 57871 [cytosol] => SCH 57871 [periplasm]

955. SCH 57871 diffusion extracellular to periplasm
   SCH 57871 [extracellular space] <=> SCH 57871 [periplasm]

956. selenite diffusion extracellular to periplasm
   selenite [extracellular space] <=> selenite [periplasm]

957. selenate diffusion extracellular to periplasm
   selenate [extracellular space] <=> selenate [periplasm]

958. D-serine diffusion extracellular to periplasm
   D-serine [extracellular space] <=> D-serine [periplasm]

959. d_Serine transport via proton symport, periplasmatic
   H+ [periplasm] + D-serine [periplasm] <=> H+ [cytosol] + D-serine [cytosol]

960. L-serine diffusion extracellular to periplasm
   L-serine [extracellular space] <=> L-serine [periplasm]

961. Major Facilitator (Mfs) Tcdb:2.A.18.8.1, periplasmatic
   H+ [periplasm] + L-serine [periplasm] => H+ [cytosol] + L-serine [cytosol]

962. Major Facilitator (Mfs) Tcdb:2.A.1.44.1, periplasmatic
   L-serine [periplasm] <=> L-serine [cytosol]

963. Nw 1689 Acyl Glucuronide diffusion extracellular to periplasm
   Nw 1689 Acyl Glucuronide [extracellular space] <=> Nw 1689 Acyl Glucuronide [periplasm]

964. Glucuronate transport in via proton symport Nw 1689 Acyl Glucuronide, periplasmatic
   H+ [periplasm] + Nw 1689 Acyl Glucuronide [periplasm] => H+ [cytosol] + Nw 1689 Acyl Glucuronide [cytosol]

965. beta-glucuronidase reaction product export Nw 1689 (N-Dealkylated Safinamide), periplasmatic
   Nw 1689 (N-Dealkylated Safinamide) [cytosol] => Nw 1689 (N-Dealkylated Safinamide) [periplasm]

966. Nw 1689 (N-Dealkylated Safinamide) diffusion extracellular to periplasm
   Nw 1689 (N-Dealkylated Safinamide) [extracellular space] <=> Nw 1689 (N-Dealkylated Safinamide) [periplasm]

967. Sulfathiazole Glucuronide diffusion extracellular to periplasm
   Sulfathiazole Glucuronide [extracellular space] <=> Sulfathiazole Glucuronide [periplasm]

968. Glucuronate transport in via proton symport Sulfathiazole Glucuronide, periplasmatic
   H+ [periplasm] + Sulfathiazole Glucuronide [periplasm] => H+ [cytosol] + Sulfathiazole Glucuronide [cytosol]

969. beta-glucuronidase reaction product export Sulfathiazole, periplasmatic
   Sulfathiazole [cytosol] => Sulfathiazole [periplasm]

970. Sulfathiazole diffusion extracellular to periplasm
   Sulfathiazole [extracellular space] <=> Sulfathiazole [periplasm]

971. Siroheme diffusion extracellular to periplasm
   Siroheme [extracellular space] <=> Siroheme [periplasm]

972. Siroheme transport via ABC system, periplasmatic
   ATP [cytosol] + H2O [cytosol] + Siroheme [periplasm] => ADP [cytosol] + H+ [cytosol] + phosphate [cytosol] + Siroheme [cytosol]

973. simvastatin-acyl-glucuronide diffusion extracellular to periplasm
   simvastatin-acyl-glucuronide [extracellular space] <=> simvastatin-acyl-glucuronide [periplasm]

974. Glucuronate transport in via proton symport simvastatin-acyl-glucuronide, periplasmatic
   H+ [periplasm] + simvastatin-acyl-glucuronide [periplasm] => H+ [cytosol] + simvastatin-acyl-glucuronide [cytosol]

975. 2-Sulfamoylacetylphenol Glucuronide diffusion extracellular to periplasm
   2-Sulfamoylacetylphenol Glucuronide [extracellular space] <=> 2-Sulfamoylacetylphenol Glucuronide [periplasm]

976. Glucuronate transport in via proton symport 2-Sulfamoylacetylphenol Glucuronide, periplasmatic
   H+ [periplasm] + 2-Sulfamoylacetylphenol Glucuronide [periplasm] => H+ [cytosol] + 2-Sulfamoylacetylphenol Glucuronide [cytosol]

977. beta-glucuronidase reaction product export 2-Sulfamoylacetylphenol, periplasmatic
   2-Sulfamoylacetylphenol [cytosol] => 2-Sulfamoylacetylphenol [periplasm]

978. 2-Sulfamoylacetylphenol diffusion extracellular to periplasm
   2-Sulfamoylacetylphenol [extracellular space] <=> 2-Sulfamoylacetylphenol [periplasm]

979. beta-glucuronidase reaction product export simvastatin dihydroxy acid form, periplasmatic
   simvastatin dihydroxy acid form [cytosol] => simvastatin dihydroxy acid form [periplasm]

980. simvastatin dihydroxy acid form diffusion extracellular to periplasm
   simvastatin dihydroxy acid form [extracellular space] <=> simvastatin dihydroxy acid form [periplasm]

981. SN38 glucuronide diffusion extracellular to periplasm
   SN38 glucuronide [extracellular space] <=> SN38 glucuronide [periplasm]

982. Glucuronate transport in via proton symport SN38 glucuronide, periplasmatic
   H+ [periplasm] + SN38 glucuronide [periplasm] => H+ [cytosol] + SN38 glucuronide [cytosol]

983. beta-glucuronidase reaction product export SN-38 (active metabolite of irinotecan), periplasmatic
   SN-38 [cytosol] => SN-38 [periplasm]

984. SN-38 diffusion extracellular to periplasm
   SN-38 [extracellular space] <=> SN-38 [periplasm]

985. sulfate diffusion extracellular to periplasm
   sulfate [extracellular space] <=> sulfate [periplasm]

986. sulfate transport in via proton symport, periplasmatic
   H+ [periplasm] + sulfate [periplasm] <=> H+ [cytosol] + sulfate [cytosol]

987. sulfate transport via ABC system, periplasmatic, EC 3.6.3.25
   ATP [cytosol] + H2O [cytosol] + sulfate [periplasm] => ADP [cytosol] + H+ [cytosol] + phosphate [cytosol] + sulfate [cytosol]

988. Spermidine diffusion extracellular to periplasm
   Spermidine [extracellular space] <=> Spermidine [periplasm]

989. spermidine transport via ABC system, periplasmatic, EC 3.6.3.31
   ATP [cytosol] + H2O [cytosol] + Spermidine [periplasm] => ADP [cytosol] + H+ [cytosol] + phosphate [cytosol] + Spermidine [cytosol]

990. Sulfinpyrazone Glucuronide diffusion extracellular to periplasm
   Sulfinpyrazone Glucuronide [extracellular space] <=> Sulfinpyrazone Glucuronide [periplasm]

991. Glucuronate transport in via proton symport Sulfinpyrazone Glucuronide, periplasmatic
   H+ [periplasm] + Sulfinpyrazone Glucuronide [periplasm] => H+ [cytosol] + Sulfinpyrazone Glucuronide [cytosol]

992. Sulfinpyrazone Sulfone Glucuronide diffusion extracellular to periplasm
   Sulfinpyrazone Sulfone Glucuronide [extracellular space] <=> Sulfinpyrazone Sulfone Glucuronide [periplasm]

993. Glucuronate transport in via proton symport Sulfinpyrazone Sulfone Glucuronide, periplasmatic
   H+ [periplasm] + Sulfinpyrazone Sulfone Glucuronide [periplasm] => H+ [cytosol] + Sulfinpyrazone Sulfone Glucuronide [cytosol]

994. beta-glucuronidase reaction product export Sulfinpyrazone Sulfone, periplasmatic
   Sulfinpyrazone Sulfone [cytosol] => Sulfinpyrazone Sulfone [periplasm]

995. Sulfinpyrazone Sulfone diffusion extracellular to periplasm
   Sulfinpyrazone Sulfone [extracellular space] <=> Sulfinpyrazone Sulfone [periplasm]

996. beta-glucuronidase reaction product export Sulfinpyrazone, periplasmatic
   Sulfinpyrazone [cytosol] => Sulfinpyrazone [periplasm]

997. Sulfinpyrazone diffusion extracellular to periplasm
   Sulfinpyrazone [extracellular space] <=> Sulfinpyrazone [periplasm]

998. Sitagliptin M3 (Ether Glucuronide Conjugate Of A Hydroxylated Derivative) diffusion extracellular to periplasm
   Sitagliptin M3 (Ether Glucuronide Conjugate Of A Hydroxylated Derivative) [extracellular space] <=> Sitagliptin M3 (Ether Glucuronide Conjugate Of A Hydroxylated Derivative) [periplasm]

999. Glucuronate transport in via proton symport Sitagliptin M3 (Ether Glucuronide Conjugate Of A Hydroxylated Derivative), periplasm... <Preview truncated at 128 characters>
   H+ [periplasm] + Sitagliptin M3 (Ether Glucuronide Conjugate Of A Hydroxylated Derivative) [periplasm] => H+ [cytosol] + Sitagliptin M3 (Ether Glucuronide Conjugate Of A Hydroxylated Derivative) [cytosol]

1000. Sitagliptin M4 (N-Carbomyl Glucuronide Conjugate) diffusion extracellular to periplasm
   Sitagliptin M4 (N-Carbomyl Glucuronide Conjugate) [extracellular space] <=> Sitagliptin M4 (N-Carbomyl Glucuronide Conjugate) [periplasm]

1001. Glucuronate transport in via proton symport Sitagliptin M4 (N-Carbomyl Glucuronide Conjugate), periplasmatic
   H+ [periplasm] + Sitagliptin M4 (N-Carbomyl Glucuronide Conjugate) [periplasm] => H+ [cytosol] + Sitagliptin M4 (N-Carbomyl Glucuronide Conjugate) [cytosol]

1002. beta-glucuronidase reaction product export Sitagliptin, periplasmatic
   Sitagliptin [cytosol] => Sitagliptin [periplasm]

1003. Sitagliptin diffusion extracellular to periplasm
   Sitagliptin [extracellular space] <=> Sitagliptin [periplasm]

1004. Sucrose diffusion extracellular to periplasm
   Sucrose [extracellular space] <=> Sucrose [periplasm]

1005. sucrose transport via PEP:Pyr PTS, periplasmatic
   Phosphoenolpyruvate [cytosol] + Sucrose [periplasm] => Pyruvate [cytosol] + Sucrose 6-phosphate [cytosol]

1006. sulfoacetate diffusion extracellular to periplasm
   sulfoacetate [extracellular space] <=> sulfoacetate [periplasm]

1007. sulfoacetate transport via ABC system, periplasmatic
   ATP [cytosol] + H2O [cytosol] + sulfoacetate [periplasm] => ADP [cytosol] + H+ [cytosol] + phosphate [cytosol] + sulfoacetate [cytosol]

1008. S-4-Hydroxywarfarin Glucuronate diffusion extracellular to periplasm
   S-4-Hydroxywarfarin Glucuronate [extracellular space] <=> S-4-Hydroxywarfarin Glucuronate [periplasm]

1009. Glucuronate transport in via proton symport S-4-Hydroxywarfarin Glucuronate, periplasmatic
   S-4-Hydroxywarfarin Glucuronate [periplasm] + H+ [periplasm] => S-4-Hydroxywarfarin Glucuronate [cytosol] + H+ [cytosol]

1010. beta-glucuronidase reaction product export S-4-Hydroxywarfarin, periplasmatic
   S-4-Hydroxywarfarin [cytosol] => S-4-Hydroxywarfarin [periplasm]

1011. S-4-Hydroxywarfarin diffusion extracellular to periplasm
   S-4-Hydroxywarfarin [extracellular space] <=> S-4-Hydroxywarfarin [periplasm]

1012. S-6-Hydroxywarfarin Glucuronate diffusion extracellular to periplasm
   S-6-Hydroxywarfarin Glucuronate [extracellular space] <=> S-6-Hydroxywarfarin Glucuronate [periplasm]

1013. Glucuronate transport in via proton symport S-6-Hydroxywarfarin Glucuronate, periplasmatic
   S-6-Hydroxywarfarin Glucuronate [periplasm] + H+ [periplasm] => S-6-Hydroxywarfarin Glucuronate [cytosol] + H+ [cytosol]

1014. beta-glucuronidase reaction product export S-6-Hydroxywarfarin, periplasmatic
   S-6-Hydroxywarfarin [cytosol] => S-6-Hydroxywarfarin [periplasm]

1015. S-6-Hydroxywarfarin diffusion extracellular to periplasm
   S-6-Hydroxywarfarin [extracellular space] <=> S-6-Hydroxywarfarin [periplasm]

1016. D-Tagaturonate diffusion extracellular to periplasm
   D-Tagaturonate [extracellular space] <=> D-Tagaturonate [periplasm]

1017. D-Tagaturonate transport via ABC system, periplasmatic
   ATP [cytosol] + H2O [cytosol] + D-Tagaturonate [periplasm] => ADP [cytosol] + H+ [cytosol] + phosphate [cytosol] + D-Tagaturonate [cytosol]

1018. N-(2-Methyl-3-Chlorophenyl)-Anthranilic Acid diffusion extracellular to periplasm
   N-(2-Methyl-3-Chlorophenyl)-Anthranilic Acid [extracellular space] <=> N-(2-Methyl-3-Chlorophenyl)-Anthranilic Acid [periplasm]

1019. Glucuronate transport in via proton symport N-(2-Methyl-3-Chlorophenyl)-Anthranilic Acid, periplasmatic
   H+ [periplasm] + N-(2-Methyl-3-Chlorophenyl)-Anthranilic Acid [periplasm] => H+ [cytosol] + N-(2-Methyl-3-Chlorophenyl)-Anthranilic Acid [cytosol]

1020. Taurine diffusion extracellular to periplasm
   Taurine [extracellular space] <=> Taurine [periplasm]

1021. taurine transport via ABC system, periplasmatic, EC 3.6.3.36
   ATP [cytosol] + H2O [cytosol] + Taurine [periplasm] => ADP [cytosol] + H+ [cytosol] + phosphate [cytosol] + Taurine [cytosol]

1022. Troglitazone Glucuronide diffusion extracellular to periplasm
   Troglitazone Glucuronide [extracellular space] <=> Troglitazone Glucuronide [periplasm]

1023. Glucuronate transport in via proton symport Troglitazone Glucuronide, periplasmatic
   H+ [periplasm] + Troglitazone Glucuronide [periplasm] => H+ [cytosol] + Troglitazone Glucuronide [cytosol]

1024. beta-glucuronidase reaction product export Troglitazone, periplasmatic
   Troglitazone [cytosol] => Troglitazone [periplasm]

1025. Troglitazone diffusion extracellular to periplasm
   Troglitazone [extracellular space] <=> Troglitazone [periplasm]

1026. Tetrahydrofolate secretion, periplasmatic
   5,6,7,8-Tetrahydrofolate [cytosol] => 5,6,7,8-Tetrahydrofolate [periplasm]

1027. 5,6,7,8-Tetrahydrofolate diffusion extracellular to periplasm
   5,6,7,8-Tetrahydrofolate [extracellular space] <=> 5,6,7,8-Tetrahydrofolate [periplasm]

1028. Thiamin diffusion extracellular to periplasm
   Thiamin [extracellular space] <=> Thiamin [periplasm]

1029. thiamine transport via ABC system, periplasmatic
   ATP [cytosol] + H2O [cytosol] + Thiamin [periplasm] => ADP [cytosol] + H+ [cytosol] + phosphate [cytosol] + Thiamin [cytosol]

1030. Thiamine export via diffusion, periplasmatic
   Thiamin [cytosol] => Thiamin [periplasm]

1031. L-threonine diffusion extracellular to periplasm
   L-threonine [extracellular space] <=> L-threonine [periplasm]

1032. L-threonine reversible transport via proton symport, periplasmatic
   H+ [periplasm] + L-threonine [periplasm] <=> H+ [cytosol] + L-threonine [cytosol]

1033. beta-glucuronidase reaction product export thiomethyl-sulphoxide-conjugate-acetaminophen, periplasmatic
   thiomethyl-sulphoxide-conjugate-acetaminophen [cytosol] => thiomethyl-sulphoxide-conjugate-acetaminophen [periplasm]

1034. thiomethyl-sulphoxide-conjugate-acetaminophen diffusion extracellular to periplasm
   thiomethyl-sulphoxide-conjugate-acetaminophen [extracellular space] <=> thiomethyl-sulphoxide-conjugate-acetaminophen [periplasm]

1035. Thymidine diffusion extracellular to periplasm
   Thymidine [extracellular space] <=> Thymidine [periplasm]

1036. Thymidine Transport in via Proton Symport Reversible, periplasmatic
   H+ [periplasm] + Thymidine [periplasm] <=> H+ [cytosol] + Thymidine [cytosol]

1037. Thymidine Transport in via Sodium Symport, periplasmatic
   Sodium [periplasm] + Thymidine [periplasm] => Sodium [cytosol] + Thymidine [cytosol]

1038. beta-glucuronidase reaction product export Tolfenamic Acid 1A, periplasmatic
   Tolfenamic Acid 1A [cytosol] => Tolfenamic Acid 1A [periplasm]

1039. Tolfenamic Acid 1A diffusion extracellular to periplasm
   Tolfenamic Acid 1A [extracellular space] <=> Tolfenamic Acid 1A [periplasm]

1040. beta-glucuronidase reaction product export Tolfenamic Acid 1B, periplasmatic
   Tolfenamic Acid 1B [cytosol] => Tolfenamic Acid 1B [periplasm]

1041. Tolfenamic Acid 1B diffusion extracellular to periplasm
   Tolfenamic Acid 1B [extracellular space] <=> Tolfenamic Acid 1B [periplasm]

1042. beta-glucuronidase reaction product export Tolfenamic Acid 1X, periplasmatic
   Tolfenamic Acid 1X [cytosol] => Tolfenamic Acid 1X [periplasm]

1043. Tolfenamic Acid 1X diffusion extracellular to periplasm
   Tolfenamic Acid 1X [extracellular space] <=> Tolfenamic Acid 1X [periplasm]

1044. beta-glucuronidase reaction product export Tolfenamic Acid 2A, periplasmatic
   Tolfenamic Acid 2A [cytosol] => Tolfenamic Acid 2A [periplasm]

1045. Tolfenamic Acid 2A diffusion extracellular to periplasm
   Tolfenamic Acid 2A [extracellular space] <=> Tolfenamic Acid 2A [periplasm]

1046. beta-glucuronidase reaction product export Tolfenamic Acid 2, periplasmatic
   Tolfenamic Acid 2 [cytosol] => Tolfenamic Acid 2 [periplasm]

1047. Tolfenamic Acid 2 diffusion extracellular to periplasm
   Tolfenamic Acid 2 [extracellular space] <=> Tolfenamic Acid 2 [periplasm]

1048. beta-glucuronidase reaction product export Tolfenamic Acid 3, periplasmatic
   Tolfenamic Acid 3 [cytosol] => Tolfenamic Acid 3 [periplasm]

1049. Tolfenamic Acid 3 diffusion extracellular to periplasm
   Tolfenamic Acid 3 [extracellular space] <=> Tolfenamic Acid 3 [periplasm]

1050. beta-glucuronidase reaction product export Tolfenamic Acid 4, periplasmatic
   Tolfenamic Acid 4 [cytosol] => Tolfenamic Acid 4 [periplasm]

1051. Tolfenamic Acid 4 diffusion extracellular to periplasm
   Tolfenamic Acid 4 [extracellular space] <=> Tolfenamic Acid 4 [periplasm]

1052. N-(2-Hydroxymethyl-3-Chlorophenyl)-Anthranilic Acid  diffusion extracellular to periplasm
   N-(2-Hydroxymethyl-3-Chlorophenyl)-Anthranilic Acid [extracellular space] <=> N-(2-Hydroxymethyl-3-Chlorophenyl)-Anthranilic Acid [periplasm]

1053. Glucuronate transport in via proton symport N-(2-Hydroxymethyl-3-Chlorophenyl)-Anthranilic Acid, periplasmatic
   H+ [periplasm] + N-(2-Hydroxymethyl-3-Chlorophenyl)-Anthranilic Acid [periplasm] => H+ [cytosol] + N-(2-Hydroxymethyl-3-Chlorophenyl)-Anthranilic Acid [cytosol]

1054. N-(2-Hydroxymethyl-3-Chloro-4-Hydroxyphenyl)-Anthranilic Acid  diffusion extracellular to periplasm
   N-(2-Hydroxymethyl-3-Chloro-4-Hydroxyphenyl)-Anthranilic Acid [extracellular space] <=> N-(2-Hydroxymethyl-3-Chloro-4-Hydroxyphenyl)-Anthranilic Acid [periplasm]

1055. Glucuronate transport in via proton symport N-(2-Hydroxymethyl-3-Chloro-4-Hydroxyphenyl)-Anthranilic Acid, periplasmatic
   H+ [periplasm] + N-(2-Hydroxymethyl-3-Chloro-4-Hydroxyphenyl)-Anthranilic Acid [periplasm] => H+ [cytosol] + N-(2-Hydroxymethyl-3-Chloro-4-Hydroxyphenyl)-Anthranilic Acid [cytosol]

1056. N-(2-Formyl-3-Chlorophenyl) Anthranilic Acid  diffusion extracellular to periplasm
   N-(2-Formyl-3-Chlorophenyl) Anthranilic Acid [extracellular space] <=> N-(2-Formyl-3-Chlorophenyl) Anthranilic Acid [periplasm]

1057. Glucuronate transport in via proton symport N-(2-Formyl-3-Chlorophenyl) Anthranilic Acid, periplasmatic
   H+ [periplasm] + N-(2-Formyl-3-Chlorophenyl) Anthranilic Acid [periplasm] => H+ [cytosol] + N-(2-Formyl-3-Chlorophenyl) Anthranilic Acid [cytosol]

1058. Tolfenamic Acid M4A diffusion extracellular to periplasm
   Tolfenamic Acid M4A [extracellular space] <=> Tolfenamic Acid M4A [periplasm]

1059. Glucuronate transport in via proton symport Tolfenamic Acid M4A, periplasmatic
   H+ [periplasm] + Tolfenamic Acid M4A [periplasm] => H+ [cytosol] + Tolfenamic Acid M4A [cytosol]

1060. N-(2-Methyl-3- Chloro-4-Hydroxyphenyl)-Anthranilic Acid  diffusion extracellular to periplasm
   N-(2-Methyl-3- Chloro-4-Hydroxyphenyl)-Anthranilic Acid [extracellular space] <=> N-(2-Methyl-3- Chloro-4-Hydroxyphenyl)-Anthranilic Acid [periplasm]

1061. Glucuronate transport in via proton symport N-(2-Methyl-3- Chloro-4-Hydroxyphenyl)-Anthranilic Acid, periplasmatic
   H+ [periplasm] + N-(2-Methyl-3- Chloro-4-Hydroxyphenyl)-Anthranilic Acid [periplasm] => H+ [cytosol] + N-(2-Methyl-3- Chloro-4-Hydroxyphenyl)-Anthranilic Acid [cytosol]

1062. Tolfenamic Acid M5A diffusion extracellular to periplasm
   Tolfenamic Acid M5A [extracellular space] <=> Tolfenamic Acid M5A [periplasm]

1063. Glucuronate transport in via proton symport Tolfenamic Acid M5A, periplasmatic
   H+ [periplasm] + Tolfenamic Acid M5A [periplasm] => H+ [cytosol] + Tolfenamic Acid M5A [cytosol]

1064. Tolfenamic Acid M5B diffusion extracellular to periplasm
   Tolfenamic Acid M5B [extracellular space] <=> Tolfenamic Acid M5B [periplasm]

1065. Glucuronate transport in via proton symport Tolfenamic Acid M5B, periplasmatic
   H+ [periplasm] + Tolfenamic Acid M5B [periplasm] => H+ [cytosol] + Tolfenamic Acid M5B [cytosol]

1066. N-(2-Methyl-3-Chloro-5-Hydroxyphenyl)-Anthranilic Acid  diffusion extracellular to periplasm
   N-(2-Methyl-3-Chloro-5-Hydroxyphenyl)-Anthranilic Acid [extracellular space] <=> N-(2-Methyl-3-Chloro-5-Hydroxyphenyl)-Anthranilic Acid [periplasm]

1067. Glucuronate transport in via proton symport N-(2-Methyl-3-Chloro-5-Hydroxyphenyl)-Anthranilic Acid, periplasmatic
   H+ [periplasm] + N-(2-Methyl-3-Chloro-5-Hydroxyphenyl)-Anthranilic Acid [periplasm] => H+ [cytosol] + N-(2-Methyl-3-Chloro-5-Hydroxyphenyl)-Anthranilic Acid [cytosol]

1068. beta-glucuronidase reaction product export N-(2-Methyl-3-Chloro-5-Hydroxyphenyl)-Anthranilic Acid, periplasmatic
   N-(2-Methyl-3-Chloro-5-Hydroxyphenyl)-Anthranilic Acid [cytosol] => N-(2-Methyl-3-Chloro-5-Hydroxyphenyl)-Anthranilic Acid [periplasm]

1069. N-(2-Carboxy-3-Chlorophenyl)-Anthranilic Acid  diffusion extracellular to periplasm
   N-(2-Carboxy-3-Chlorophenyl)-Anthranilic Acid [extracellular space] <=> N-(2-Carboxy-3-Chlorophenyl)-Anthranilic Acid [periplasm]

1070. Glucuronate transport in via proton symport N-(2-Carboxy-3-Chlorophenyl)-Anthranilic Acid, periplasmatic
   H+ [periplasm] + N-(2-Carboxy-3-Chlorophenyl)-Anthranilic Acid [periplasm] => H+ [cytosol] + N-(2-Carboxy-3-Chlorophenyl)-Anthranilic Acid [cytosol]

1071. N-(2-Methyl-3-Chloro-4-Metoxyphenyl)-Anthranilic Acid  diffusion extracellular to periplasm
   N-(2-Methyl-3-Chloro-4-Metoxyphenyl)-Anthranilic Acid [extracellular space] <=> N-(2-Methyl-3-Chloro-4-Metoxyphenyl)-Anthranilic Acid [periplasm]

1072. Glucuronate transport in via proton symport N-(2-Methyl-3-Chloro-4-Metoxyphenyl)-Anthranilic Acid, periplasmatic
   H+ [periplasm] + N-(2-Methyl-3-Chloro-4-Metoxyphenyl)-Anthranilic Acid [periplasm] => H+ [cytosol] + N-(2-Methyl-3-Chloro-4-Metoxyphenyl)-Anthranilic Acid [cytosol]

1073. beta-glucuronidase reaction product export Tolfenamic Acid, periplasmatic
   Tolfenamic Acid [cytosol] => Tolfenamic Acid [periplasm]

1074. Tolfenamic Acid diffusion extracellular to periplasm
   Tolfenamic Acid [extracellular space] <=> Tolfenamic Acid [periplasm]

1075. Telmisartan Glucuronide diffusion extracellular to periplasm
   Telmisartan Glucuronide [extracellular space] <=> Telmisartan Glucuronide [periplasm]

1076. Glucuronate transport in via proton symport Telmisartan Glucuronide, periplasmatic
   H+ [periplasm] + Telmisartan Glucuronide [periplasm] => H+ [cytosol] + Telmisartan Glucuronide [cytosol]

1077. beta-glucuronidase reaction product export Telmisartan, periplasmatic
   Telmisartan [cytosol] => Telmisartan [periplasm]

1078. Telmisartan diffusion extracellular to periplasm
   Telmisartan [extracellular space] <=> Telmisartan [periplasm]

1079. beta-glucuronidase reaction product export thiomethyl-conjugate-acetaminophen, periplasmatic
   thiomethyl-conjugate-acetaminophen [cytosol] => thiomethyl-conjugate-acetaminophen [periplasm]

1080. thiomethyl-conjugate-acetaminophen diffusion extracellular to periplasm
   thiomethyl-conjugate-acetaminophen [extracellular space] <=> thiomethyl-conjugate-acetaminophen [periplasm]

1081. Trimethylamine N-oxide diffusion extracellular to periplasm
   Trimethylamine N-oxide [extracellular space] <=> Trimethylamine N-oxide [periplasm]

1082. trimethylamine diffusion extracellular to periplasm
   trimethylamine [extracellular space] <=> trimethylamine [periplasm]

1083. Tolcapone N-Acetyl Amino Glucuronide diffusion extracellular to periplasm
   Tolcapone N-Acetyl Amino Glucuronide [extracellular space] <=> Tolcapone N-Acetyl Amino Glucuronide [periplasm]

1084. Glucuronate transport in via proton symport Tolcapone N-Acetyl Amino Glucuronide, periplasmatic
   H+ [periplasm] + Tolcapone N-Acetyl Amino Glucuronide [periplasm] => H+ [cytosol] + Tolcapone N-Acetyl Amino Glucuronide [cytosol]

1085. beta-glucuronidase reaction product export Tolcapone N-Acetyl Amino Metabolite, periplasmatic
   Tolcapone N-Acetyl Amino Metabolite [cytosol] => Tolcapone N-Acetyl Amino Metabolite [periplasm]

1086. Tolcapone N-Acetyl Amino Metabolite diffusion extracellular to periplasm
   Tolcapone N-Acetyl Amino Metabolite [extracellular space] <=> Tolcapone N-Acetyl Amino Metabolite [periplasm]

1087. Tolcapone Amine Glucuronide diffusion extracellular to periplasm
   Tolcapone Amine Glucuronide [extracellular space] <=> Tolcapone Amine Glucuronide [periplasm]

1088. Glucuronate transport in via proton symport Tolcapone Amine Glucuronide, periplasmatic
   H+ [periplasm] + Tolcapone Amine Glucuronide [periplasm] => H+ [cytosol] + Tolcapone Amine Glucuronide [cytosol]

1089. beta-glucuronidase reaction product export Tolcapone Amine Derivative, periplasmatic
   Tolcapone Amine Derivative [cytosol] => Tolcapone Amine Derivative [periplasm]

1090. Tolcapone Amine Derivative diffusion extracellular to periplasm
   Tolcapone Amine Derivative [extracellular space] <=> Tolcapone Amine Derivative [periplasm]

1091. Tolcapone 3-Beta-D-Glucuronide diffusion extracellular to periplasm
   Tolcapone 3-Beta-D-Glucuronide [extracellular space] <=> Tolcapone 3-Beta-D-Glucuronide [periplasm]

1092. Glucuronate transport in via proton symport Tolcapone 3-Beta-D-Glucuronide, periplasmatic
   H+ [periplasm] + Tolcapone 3-Beta-D-Glucuronide [periplasm] => H+ [cytosol] + Tolcapone 3-Beta-D-Glucuronide [cytosol]

1093. beta-glucuronidase reaction product export Tolcapone?Ñ?è, periplasmatic
   Tolcapone [cytosol] => Tolcapone [periplasm]

1094. Tolcapone?Ñ?è diffusion extracellular to periplasm
   Tolcapone [extracellular space] <=> Tolcapone [periplasm]

1095. beta-glucuronidase reaction product export Tempol Hydroxylamine, periplasmatic
   Tempol Hydroxylamine [cytosol] => Tempol Hydroxylamine [periplasm]

1096. Tempol Hydroxylamine diffusion extracellular to periplasm
   Tempol Hydroxylamine [extracellular space] <=> Tempol Hydroxylamine [periplasm]

1097. Tempol 1-O-Glucuronide And 4-O-Glucoside diffusion extracellular to periplasm
   Tempol 1-O-Glucuronide And 4-O-Glucoside [extracellular space] <=> Tempol 1-O-Glucuronide And 4-O-Glucoside [periplasm]

1098. Glucuronate transport in via proton symport Tempol 1-O-Glucuronide And 4-O-Glucoside, periplasmatic
   H+ [periplasm] + Tempol 1-O-Glucuronide And 4-O-Glucoside [periplasm] => H+ [cytosol] + Tempol 1-O-Glucuronide And 4-O-Glucoside [cytosol]

1099. Tempol 4-O-Glucuronide diffusion extracellular to periplasm
   Tempol 4-O-Glucuronide [extracellular space] <=> Tempol 4-O-Glucuronide [periplasm]

1100. Glucuronate transport in via proton symport Tempol 4-O-Glucuronide, periplasmatic
   H+ [periplasm] + Tempol 4-O-Glucuronide [periplasm] => H+ [cytosol] + Tempol 4-O-Glucuronide [cytosol]

1101. beta-glucuronidase reaction product export Tempol 4-O-Glucoside, periplasmatic
   Tempol 4-O-Glucoside [cytosol] => Tempol 4-O-Glucoside [periplasm]

1102. Tempol 4-O-Glucoside diffusion extracellular to periplasm
   Tempol 4-O-Glucoside [extracellular space] <=> Tempol 4-O-Glucoside [periplasm]

1103. Trehalose diffusion extracellular to periplasm
   Trehalose [extracellular space] <=> Trehalose [periplasm]

1104. trehalose transport via PEP:Pyr PTS, periplasmatic, EC 2.7.1.69
   Phosphoenolpyruvate [cytosol] + Trehalose [periplasm] => Pyruvate [cytosol] + alpha,alpha-Trehalose 6-phosphate [cytosol]

1105. L-tryptophan diffusion extracellular to periplasm
   L-tryptophan [extracellular space] <=> L-tryptophan [periplasm]

1106. L-tryptophan reversible transport via proton symport, periplasmatic
   H+ [periplasm] + L-tryptophan [periplasm] <=> H+ [cytosol] + L-tryptophan [cytosol]

1107. thiomethyl-sulphoxide-acetaminophen-glucuronide diffusion extracellular to periplasm
   thiomethyl-sulphoxide-acetaminophen-glucuronide [extracellular space] <=> thiomethyl-sulphoxide-acetaminophen-glucuronide [periplasm]

1108. Glucuronate transport in via proton symport thiomethyl-sulphoxide-acetaminophen-glucuronide, periplasmatic
   H+ [periplasm] + thiomethyl-sulphoxide-acetaminophen-glucuronide [periplasm] => H+ [cytosol] + thiomethyl-sulphoxide-acetaminophen-glucuronide [cytosol]

1109. thiosulfate(2-) diffusion extracellular to periplasm
   thiosulfate(2-) [extracellular space] <=> thiosulfate(2-) [periplasm]

1110. thiosulfate transport via ABC system, periplasmatic, EC 3.6.3.25
   ATP [cytosol] + H2O [cytosol] + thiosulfate(2-) [periplasm] => ADP [cytosol] + H+ [cytosol] + phosphate [cytosol] + thiosulfate(2-) [cytosol]

1111. tetradecanoate (n-C14:0) diffusion extracellular to periplasm
   tetradecanoate (n-C14:0) [extracellular space] <=> tetradecanoate (n-C14:0) [periplasm]

1112. Tetradecanoate transport via proton symport, periplasmatic
   H+ [periplasm] + tetradecanoate (n-C14:0) [periplasm] => H+ [cytosol] + tetradecanoate (n-C14:0) [cytosol]

1113. L-tyrosine diffusion extracellular to periplasm
   L-tyrosine [extracellular space] <=> L-tyrosine [periplasm]

1114. L-tyrosine reversible transport via proton symport, periplasmatic
   H+ [periplasm] + L-tyrosine [periplasm] <=> H+ [cytosol] + L-tyrosine [cytosol]

1115. uracil diffusion extracellular to periplasm
   uracil [extracellular space] <=> uracil [periplasm]

1116. uracil transport in via proton symport, periplasmatic
   H+ [periplasm] + uracil [periplasm] => H+ [cytosol] + uracil [cytosol]

1117. Uridine diffusion extracellular to periplasm
   Uridine [extracellular space] <=> Uridine [periplasm]

1118. Uridine Transport in via Proton Symport Reversible, periplasmatic
   H+ [periplasm] + Uridine [periplasm] <=> H+ [cytosol] + Uridine [cytosol]

1119. Uridine Transport in via Sodium Symport, periplasmatic
   Sodium [periplasm] + Uridine [periplasm] => Sodium [cytosol] + Uridine [cytosol]

1120. L-valine diffusion extracellular to periplasm
   L-valine [extracellular space] <=> L-valine [periplasm]

1121. L-valine transport via ABC system, periplasmatic
   ATP [cytosol] + H2O [cytosol] + L-valine [periplasm] => ADP [cytosol] + H+ [cytosol] + phosphate [cytosol] + L-valine [cytosol]

1122. L-valine reversible transport via proton symport, periplasmatic
   H+ [periplasm] + L-valine [periplasm] <=> H+ [cytosol] + L-valine [cytosol]

1123. Xanthine diffusion extracellular to periplasm
   Xanthine [extracellular space] <=> Xanthine [periplasm]

1124. xanthine transport in via proton symport, periplasmatic
   H+ [periplasm] + Xanthine [periplasm] => H+ [cytosol] + Xanthine [cytosol]

1125. aldehydo-D-xylose diffusion extracellular to periplasm
   aldehydo-D-xylose [extracellular space] <=> aldehydo-D-xylose [periplasm]

1126. D-xylose transport via ABC system, periplasmatic
   ATP [cytosol] + H2O [cytosol] + aldehydo-D-xylose [periplasm] => ADP [cytosol] + H+ [cytosol] + phosphate [cytosol] + aldehydo-D-xylose [cytosol]

1127. D-Xylose Reversible Transport, periplasmatic
   aldehydo-D-xylose [periplasm] <=> aldehydo-D-xylose [cytosol]

1128. Zinc diffusion extracellular to periplasm
   Zinc [extracellular space] <=> Zinc [periplasm]

1129. zinc transport via ABC system, periplasmatic, EC 3.6.3.5
   ATP [cytosol] + H2O [cytosol] + Zinc [periplasm] => ADP [cytosol] + H+ [cytosol] + phosphate [cytosol] + Zinc [cytosol]

Subsystem: Transport, periplasmatic